De Novo Triacylglycerol Biosynthesis TG(18:0/18:2(9Z,12Z)/20:4(5Z,8Z,11Z,14Z)) (SMP0065875, PW066885)

Organism: Mus musculus
Category: Metabolic

Description:
A triglyceride (TG, triacylglycerol, TAG, or triacylglyceride) is an ester derived from glycerol and three fatty acids. Triglycerides are the main constituents of body fat in humans and other animals, as well as vegetable fat. They are also present in the blood to enable the bidirectional transference of adipose fat and blood glucose from the liver, and are a major component of human skin oils (Wikipedia). De novo biosynthesis of triglycerides is also known as the phosphatidic acid pathway, and it is mainly associated with the liver and adipose tissue. All membrane-localized enzymes are coloured dark green in the image. First, dihydroxyacetone phosphate (or glycerone phosphate) from glycolysis is used by the cytosolic enzyme glycerol-3-phosphate dehydrogenase [NAD(+)] to synthesize sn-glycerol 3-phosphate. Second, the mitochondrial outer membrane enzyme glycerol-3-phosphate acyltransferase esterifies an acyl-group to the sn-1 position of sn-glycerol 3-phosphate to form 1-acyl-sn-glycerol 3-phosphate (lysophosphatidic acid or LPA). The next three steps are localized to the endoplasmic reticulum membrane. The enzyme 1-acyl-sn-glycerol-3-phosphate acyltransferase converts LPA into phosphatidic acid (1,2-diacyl-sn-glycerol 3-phosphate) by esterifying an acyl-group to the sn-2 position of the glycerol backbone. Next, magnesium-dependent phosphatidate phosphatase catalyzes the conversion of phosphatidic acid into diacylglycerol. Last, the enzyme diacylglycerol O-acyltransferase synthesizes triacylglycerol from diacylglycerol and a fatty acyl-CoA.

Reactions and transport:
1. NADH + Dihydroxyacetone phosphate + Hydrogen Ion => NAD + Glycerol 3-phosphate; catalyst: Glycerol-3-phosphate dehydrogenase [NAD(+)], cytoplasmic (Gpd1)
2. Stearoyl-CoA + Glycerol 3-phosphate => Coenzyme A + LPA(18:0/0:0); catalyst: Glycerol-3-phosphate acyltransferase 1, mitochondrial (Gpam)
3. Transport: LPA(18:0/0:0) [Mitochondrial Outer Membrane] => LPA(18:0/0:0) [Endoplasmic Reticulum Membrane]
4. Linoleoyl-CoA + LPA(18:0/0:0) => Coenzyme A + PA(18:0/18:2(9Z,12Z)); catalyst: 1-acyl-sn-glycerol-3-phosphate acyltransferase beta (Agpat2)
5. Water + PA(18:0/18:2(9Z,12Z)) => DG(18:0/18:2(9Z,12Z)/0:0) + Phosphate; catalyst: Phosphatidate phosphatase LPIN1 (Lpin1)
6. DG(18:0/18:2(9Z,12Z)/0:0) + Arachidonyl-CoA => Coenzyme A + TG(18:0/18:2(9Z,12Z)/20:4(5Z,8Z,11Z,14Z))[iso6]; catalyst: Diacylglycerol O-acyltransferase 1 (Dgat1)

Linked pathways:
Glycolysis via Dihydroxyacetone phosphate

Proteins:
Diacylglycerol O-acyltransferase 1 (Dgat1, Q9Z2A7); Glycerol-3-phosphate acyltransferase 1, mitochondrial (Gpam, Q61586); Phosphatidate phosphatase LPIN1 (Lpin1, Q91ZP3); 1-acyl-sn-glycerol-3-phosphate acyltransferase beta (Agpat2, Q8K3K7); Glycerol-3-phosphate dehydrogenase [NAD(+)], cytoplasmic (Gpd1, P13707)

Metabolites:
Arachidonyl-CoA; Coenzyme A; DG(18:0/18:2(9Z,12Z)/0:0); Dihydroxyacetone phosphate; Glycerol 3-phosphate; Hydrogen Ion; LPA(18:0/0:0); Linoleoyl-CoA; NAD; NADH; PA(18:0/18:2(9Z,12Z)); Phosphate; Stearoyl-CoA; TG(18:0/18:2(9Z,12Z)/20:4(5Z,8Z,11Z,14Z))[iso6]; Water